Path2Models BMID000000142273: Starch and sucrose metabolism
Organism: Escherichia coli (strain ATCC 9637 / CCM 2024 / DSM 1116 / NCIMB 8666 / NRRL B-766 / W)
34 reactions and 48 genes.
The model assigns no subsystems; reactions are grouped by the KEGG pathway of their KEGG reaction, so a group may be only a fragment of its pathway. Arrows are two-way because the pipeline did not curate directions.

1. alpha-D-Glucose 6-phosphate ketol-isomerase, EC 5.3.1.9
   beta-D-fructofuranose 6-phosphate(2-) <-> alpha-D-glucose 6-phosphate(2-)  (intracellular)
   Genes: ECW_m4388 or MetaCyc_GJE5_4375_MONOMER

2. alpha-D-Glucose 1-phosphate 1,6-phosphomutase, EC 5.4.2.10, 5.4.2.2, 5.4.2.5, 5.4.2.6, 5.4.2.8
   alpha-D-glucose 6-phosphate(2-) <-> alpha-D-glucose 1-phosphate(2-)  (intracellular)
   Genes: ECW_m0741 or MetaCyc_GJE5_740_MONOMER or MetaCyc_GJE5_2885_MONOMER

3. UTP:alpha-D-glucose-1-phosphate uridylyltransferase, EC 2.7.7.9
   H(+) + diphosphate(3-) + UDP-D-glucose(2-) <-> H(+) + UTP (3-) + alpha-D-glucose 1-phosphate(2-)  (intracellular)
   Genes: ECW_m1328 or ECW_m2199 or MetaCyc_GJE5_1325_MONOMER or MetaCyc_GJE5_2196_MONOMER

4. UDP-glucose glucophosphohydrolase, EC 3.6.1.45, 3.6.1.8, 3.6.1.9
   H2O + UDP-D-glucose(2-) <-> 2 H(+) + UMP(2-) + alpha-D-glucose 1-phosphate(2-)  (intracellular)
   Genes: ECW_m2990

5. ATP:alpha-D-glucose-1-phosphate adenylyltransferase, EC 2.7.7.27
   H(+) + ATP + alpha-D-glucose 1-phosphate(2-) <-> diphosphate(3-) + ADP-D-glucose  (intracellular)
   Genes: ECW_m3690 or MetaCyc_GJE5_3680_MONOMER

6. ADP-glucose:1,4-alpha-D-glucan 4-alpha-D-glucosyltransferase, EC 2.4.1.21
   linear maltodextrin + ADP <-> ADP-D-glucose + linear maltodextrin  (intracellular)
   Genes: ECW_m3689

7. 1,4-alpha-D-Glucan:1,4-alpha-D-glucan 6-alpha-D-(1,4-alpha-D-glucano)-transferase, EC 2.4.1.18
   linear maltodextrin <-> starch  (intracellular)
   Genes: ECW_m3692

8. 1,4-alpha-D-Glucan glucanohydrolase, EC 3.2.1.1
   starch <-> starch + H2O  (intracellular)
   Genes: ECW_m2101 or ECW_m3845

9. 1,4-alpha-D-Glucan:orthophosphate alpha-D-glucosyltransferase, EC 2.4.1.1
   linear maltodextrin + alpha-D-glucose 1-phosphate(2-) <-> starch + phosphate  (intracellular)
   Genes: ECW_m3675 or ECW_m3688

10. R09995
   alpha,alpha-trehalose <-> starch  (intracellular)
   Genes: ECW_m3691

11. 1,4-alpha-D-Glucan:1,4-alpha-D-glucan 4-alpha-D-glycosyltransferase, EC 2.4.1.25
   maltose <-> D-glucopyranose + linear maltodextrin  (intracellular)
   Genes: ECW_m3674 or ECW_m0472 or ECW_m4182

12. alpha,alpha-trehalose glucohydrolase, EC 3.2.1.28
   alpha,alpha-trehalose + H2O <-> 2 D-glucopyranose  (intracellular)
   Genes: ECW_m1283 or ECW_m3782

13. alpha,alpha-Trehalose-6-phosphate phosphoglucohydrolase, EC 3.2.1.122, 3.2.1.93
   H2O + alpha,alpha-trehalose 6-phosphate(2-) <-> D-glucopyranose + beta-D-glucose 6-phosphate(2-)  (intracellular)
   Genes: ECW_m4600

14. beta-D-Glucose 1-phosphate 1,6-phosphomutase, EC 5.4.2.6
   beta-D-glucose 1-phosphate(2-) <-> beta-D-glucose 6-phosphate(2-)  (intracellular)
   Genes: ECW_m1413 or MetaCyc_GJE5_1410_MONOMER

15. sucrose:phosphate alpha-D-glucosyltransferase, EC 2.4.1.7
   sucrose + phosphate <-> beta-D-fructofuranose + alpha-D-glucose 1-phosphate(2-)  (intracellular)
   Genes: ECW_m1405

16. ATP:D-fructose 6-phosphotransferase, EC 2.7.1.1, 2.7.1.4
   H(+) + ADP + beta-D-fructofuranose 6-phosphate(2-) <-> beta-D-fructofuranose + ATP  (intracellular)
   Genes: ECW_m0464 or ECW_m2595 or MetaCyc_GJE5_463_MONOMER

17. Sucrose 6-phosphate fructohydrolase, EC 3.2.1.26, 3.2.1.-
   H2O + Sucrose 6-phosphate <-> beta-D-fructofuranose + alpha-D-glucose 6-phosphate(2-)  (intracellular)
   Genes: ECW_m2596

18. ATP:alpha-D-glucose 6-phosphotransferase, EC 2.7.1.1, 2.7.1.2
   H(+) + alpha-D-glucose 6-phosphate(2-) + ADP <-> ATP + alpha-D-glucose  (intracellular)
   Genes: ECW_m2621

19. sucrose alpha-glucohydrolase, EC 3.2.1.20, 3.2.1.21, 3.2.1.22, 3.2.1.26, 3.2.1.48
   sucrose + H2O <-> beta-D-fructofuranose + alpha-D-glucose  (intracellular)
   Genes: ECW_m0472 or ECW_m4182 or ECW_m2596

20. D-Glucoside glucohydrolase, EC 3.2.1.21
   H2O + D-glucoside <-> a primary alcohol + alpha-D-glucose  (intracellular)
   Genes: ECW_m2334

21. beta-D-glucuronoside glucuronosohydrolase, EC 3.2.1.31
   acceptor beta-D-glucuronoside + H2O <-> D-glucopyranuronate + a primary alcohol  (intracellular)
   Genes: ECW_m1783

22. maltose glucohydrolase, EC 3.2.1.20
   maltose + H2O <-> 2 alpha-D-glucose  (intracellular)
   Genes: ECW_m0472 or ECW_m4182 or ECW_m3674

23. alpha-D-Glucose 6-phosphate phosphohydrolase, EC 3.1.3.9
   H2O + alpha-D-glucose 6-phosphate(2-) <-> phosphate + alpha-D-glucose  (intracellular)
   Genes: ECW_m2621

24. D-Glucose-1-phosphate:D-glucose-1-phosphate 6-phosphotransferase, EC 2.7.1.41
   alpha-D-glucose 1,6-bisphosphate(4-) + alpha-D-glucose <-> 2 alpha-D-glucose 1-phosphate(2-)  (intracellular)
   Genes: ECW_m1112

25. UDPglucose:D-glucose-6-phosphate 1-alpha-D-glucosyltransferase, EC 2.4.1.15
   H(+) + UDP + alpha,alpha-trehalose 6-phosphate(2-) <-> alpha-D-glucose 6-phosphate(2-) + UDP-D-glucose(2-)  (intracellular)
   Genes: ECW_m2071 or MetaCyc_GJE5_2068_MONOMER

26. UDP-glucose:NAD+ 6-oxidoreductase, EC 1.1.1.22
   H2O + UDP-D-glucose(2-) + 2 NAD(+) <-> 3 H(+) + 2 NADH(2-) + UDP-alpha-D-glucuronate(3-)  (intracellular)
   Genes: ECW_m2188 or MetaCyc_GJE5_2185_MONOMER

27. UDP-glucose:glycogen 4-alpha-D-glucosyltransferase, EC 2.4.1.12
   UDP + Cellulose <-> UDP-D-glucose(2-) + Cellulose  (intracellular)
   Genes: ECW_m3796

28. 1,4-beta-D-Glucan glucohydrolase, EC 3.2.1.21
   H2O + Cellulose <-> beta-D-glucose + Cellulose  (intracellular)
   Genes: ECW_m2334

29. cellobiose glucohydrolase, EC 3.2.1.21
   H2O + cellobiose <-> 2 beta-D-glucose  (intracellular)
   Genes: ECW_m2334

30. 1,4-(1,3;1,4)-beta-D-Glucan 4-glucanohydrolase, EC 3.2.1.4, 3.2.1.91
   H2O + Cellulose <-> cellobiose + Cellulose  (intracellular)
   Genes: ECW_m3794

31. Pectin pectylhydrolase, EC 3.1.1.11
   H2O + a pectin <-> methanol + Pectate  (intracellular)
   Genes: ECW_m0827

32. Trehalose-6-phosphate phosphohydrolase, EC 3.1.3.12
   H2O + alpha,alpha-trehalose 6-phosphate(2-) <-> alpha,alpha-trehalose + phosphate  (intracellular)
   Genes: ECW_m2072 or MetaCyc_GJE5_2069_MONOMER

33. R02780, EC 2.7.1.69
   2 H(+) + alpha,alpha-trehalose 6-phosphate(2-) + Protein histidine <-> alpha,alpha-trehalose + Protein N(pi)-phospho-L-histidine  (intracellular)
   Genes: ECW_m2646 or ECW_m4601

34. Protein-N(pai)-phosphohistidine:sugar N(pai)-phosphotransferase, EC 2.7.1.69
   2 H(+) + maltose 6'-phosphate(2-) + Protein histidine <-> maltose + Protein N(pi)-phospho-L-histidine  (intracellular)
   Genes: ECW_m1787 or ECW_m2646